AGORA2 Salmonella enterica subsp enterica serovar Agona str 13 E 05: Starch and sucrose metabolism
Organism: Salmonella enterica subsp enterica serovar Agona str 13 E 05
24 reactions and 27 genes.

1. Amylomaltase (maltotriose), EC 2.4.1.25
   Maltose + maltotriose -> D-glucose + Maltotetraose  (cytosol)
   Genes: SA13_RS14870
   MetaNetX MNXR94163

2. beta-glucosidase (methyl-alpha-D-glucoside), EC 3.2.1.21
   Water + alpha-Methyl-D-glucoside <-> D-glucose + methanol  (cytosol)
   Genes: WP_000871527.1 or SA13_RS13585
   MetaNetX MNXR94312

3. beta-glucosidase, EC 3.2.1.21
   Water + beta-Methylglucoside <-> D-glucose + methanol  (cytosol)
   Genes: WP_000871527.1 or SA13_RS13585
   MetaNetX MNXR94313

4. Sucrose:sucrose 1F-beta-D-fructosyltransferase
   2 Sucrose <-> 1F-beta-D-Fructosylsucrose + D-glucose  (cytosol)
   Genes: WP_000191407.1 or SA13_RS21940

5. Amylomaltase (maltotetraose), EC 2.4.1.25
   Maltose + Maltotetraose -> D-glucose + maltopentaose  (cytosol)
   Genes: SA13_RS14870
   MetaNetX MNXR94164

6. Amylomaltase (maltopentaose), EC 2.4.1.25
   Maltose + maltopentaose -> D-glucose + Maltohexaose  (cytosol)
   Genes: SA13_RS14870
   MetaNetX MNXR94165

7. Amylomaltase (maltohexaose), EC 2.4.1.25
   Maltose + Maltohexaose -> D-glucose + maltoheptaose  (cytosol)
   Genes: SA13_RS14870
   MetaNetX MNXR94166

8. Maltodextrin phosphorylase (maltoheptaose), EC 2.4.1.1
   maltoheptaose + hydrogenphosphate <-> D-Glucose 1-phosphate + Maltohexaose  (cytosol)
   Genes: SA13_RS14865 or WP_000082241.1
   MetaNetX MNXR39736

9. 3 phospho D glyceroyl phosphate alpha D glucose 1 phosphate 6 phosphotransferase
   3-Phospho-D-glyceroyl phosphate + D-Glucose 1-phosphate <-> 3-Phospho-D-glycerate + Alpha-D-Glucose 1,6-bisphosphate  (cytosol)
   Genes: SA13_RS25520
   MetaNetX MNXR33785

10. Glucose-1-phosphate cytidylyltransferase (EC 2.7.7.33)
   CTP + D-Glucose 1-phosphate + proton <-> CDPglucose + Diphosphate  (cytosol)
   Genes: SA13_RS24105 or WP_000648785.1
   MetaNetX MNXR71287

11. Maltodextrin phosphorylase (maltopentaose), EC 2.4.1.1
   maltopentaose + hydrogenphosphate <-> D-Glucose 1-phosphate + Maltotetraose  (cytosol)
   Genes: SA13_RS14865 or WP_000082241.1
   MetaNetX MNXR83380

12. Maltodextrin phosphorylase (maltohexaose), EC 2.4.1.1
   Maltohexaose + hydrogenphosphate <-> D-Glucose 1-phosphate + maltopentaose  (cytosol)
   Genes: WP_000082241.1 or SA13_RS14865
   MetaNetX MNXR39735

13. 1,4-beta-D-Glucan glucohydrolase, EC 3.2.1.21
   cellobiose + Water -> 2 D-glucose  (cytosol)
   Genes: WP_000871527.1 or SA13_RS13585
   MetaNetX MNXR6106

14. beta-glucoside kinase, cellobiose kinase
   ATP + cellobiose -> 6-Phospho-beta-D-glucosyl-(1,4)-D-glucose + ADP + proton  (cytosol)
   Genes: WP_001257320.1 or SA13_RS22855
   MetaNetX MNXR26477

15. glycogen synthase (ADPGlc), EC 2.4.1.21
   ADP alpha-D-glucoside(2-) -> ADP + Glycogen + proton  (cytosol)
   Genes: SA13_RS14770
   MetaNetX MNXR80378

16. glycogen phosphorylase
   Glycogen + hydrogenphosphate -> D-Glucose 1-phosphate  (cytosol)
   Genes: (WP_000082241.1 or SA13_RS14865) or (SA13_RS14775 or WP_000993424.1)
   MetaNetX MNXR93939

17. Alpha-Glucosidase, EC 3.2.1.20
   Water + Maltose -> 2 D-glucose  (cytosol)
   Genes: WP_000107277.1 or SA13_RS09020
   KEGG R00028; MetaNetX MNXR101350

18. maltose-6-phosphate hydrolase, EC 3.2.1.122
   Water + Maltose 6-phosphate -> D-Glucose 6-phosphate + D-glucose  (cytosol)
   MetaNetX MNXR93691

19. alpha,alpha-trehalose-phosphate synthase (UDP-forming), EC 2.4.1.15
   D-Glucose 6-phosphate + UDPglucose -> proton + alpha,alpha-Trehalose 6-phosphate + UDP  (cytosol)
   Genes: SA13_RS17360
   MetaNetX MNXR69996

20. trehalose-6-phosphate hydrolase, EC 3.2.1.93
   Water + alpha,alpha-Trehalose 6-phosphate -> D-Glucose 6-phosphate + D-glucose  (cytosol)
   Genes: SA13_RS18815
   MetaNetX MNXR93690

21. trehalose-phosphatase, EC 3.1.3.12
   Water + alpha,alpha-Trehalose 6-phosphate -> hydrogenphosphate + Trehalose  (cytosol)
   Genes: SA13_RS17365
   MetaNetX MNXR5121

22. Alpha, Alpha-Trehalase, EC 3.2.1.28
   Water + Trehalose -> 2 D-glucose  (cytosol)
   Genes: (WP_000612835.1 or SA13_RS16765 or WP_000934254.1) or SA13_RS14450
   KEGG R06103; MetaNetX MNXR95163

23. maltose O-acetyltransferase, EC 2.3.1.79
   Acetyl-CoA + Maltose <-> Acetyl-maltose + Coenzyme A  (cytosol)
   Genes: WP_001278793.1 or SA13_RS09350
   MetaNetX MNXR3392

24. UDPglucose Pyrophosphohydrolase, EC 3.6.1.45, 3.6.1.8, 3.6.1.9
   Water + UDPglucose -> D-Glucose 1-phosphate + 2 proton + UMP  (cytosol)
   Genes: SA13_RS09460
   KEGG R00287; MetaNetX MNXR105070